One subsystem of Path2Models BMID000000142055, a genome-scale metabolic model of Pseudomonas denitrificans ATCC 13867: 26 reactions and 39 genes.
The model assigns no subsystems; reactions are grouped by the KEGG pathway of their KEGG reaction, so a group may be only a fragment of its pathway. Arrows are two-way because the pipeline did not curate directions.

- D-fructofuranose 1,6-bisphosphate(4-) <=> D-glyceraldehyde 3-phosphate + glycerone phosphate in the intracellular. D-fructose-1,6-bisphosphate D-glyceraldehyde-3-phosphate-lyase (glycerone-phosphate-forming) (EC 4.1.2.13), encoded by H681_22665.
- H2O + D-fructofuranose 1,6-bisphosphate(4-) <=> beta-D-fructofuranose 6-phosphate(2-) + phosphate in the intracellular. D-Fructose-1,6-bisphosphate 1-phosphohydrolase (EC 3.1.3.11), encoded by H681_22935.
- H(+) + D-fructofuranose 1,6-bisphosphate(4-) + ADP <=> ATP + beta-D-fructofuranose 6-phosphate(2-) in the intracellular. ATP:D-fructose-6-phosphate 1-phosphotransferase (EC 2.7.1.11), encoded by H681_22935.
- 2-oxoglutarate + O-phospho-L-serine <=> 3-phospho-hydroxypyruvate + L-glutamate in the intracellular. 3-Phosphoserine:2-oxoglutarate aminotransferase (EC 2.6.1.52), encoded by H681_17120.
- H(+) + NADH(2-) + 3-phospho-hydroxypyruvate <=> 3-phospho-D-glycerate + NAD(+) in the intracellular. 3-Phospho-D-glycerate:NAD+ 2-oxidoreductase (EC 1.1.1.95), encoded by H681_23655.
- 3-phospho-D-glycerate <=> 2-phospho-D-glycerate in the intracellular. 2-Phospho-D-glycerate 2,3-phosphomutase (EC 5.4.2.1, 5.4.2.4), encoded by H681_23020.
- H2O + phosphoenolpyruvate <=> 2-phospho-D-glycerate in the intracellular. 2-phospho-D-glycerate hydro-lyase (phosphoenolpyruvate-forming) (EC 4.2.1.11), encoded by H681_07660.
- H(+) + NADH(2-) + 3-hydroxypyruvate <=> D-glycerate + NAD(+) in the intracellular. D-Glycerate:NAD+ 2-oxidoreductase (EC 1.1.1.26, 1.1.1.29, 1.1.1.79, 1.1.1.81), encoded by H681_09490.
- H2O + formaldehyde + NAD(+) <=> 2 H(+) + NADH(2-) + formate in the intracellular. Formaldehyde:NAD+ oxidoreductase (EC 1.2.1.22, 1.2.1.24, 1.2.1.3, 1.2.1.32, 1.2.1.46, 1.5.1.12), encoded by H681_24590.
- formate + NAD(+) <=> NADH(2-) + CO(2) in the intracellular. Formate:NAD+ oxidoreductase (EC 1.2.1.2), encoded by H681_21535 or H681_21540 or H681_21545 or H681_21550.
- H(+) + oxaloacetate + phosphate <=> CO(2) + H2O + phosphoenolpyruvate in the intracellular. phosphate:oxaloacetate carboxy-lyase (adding phosphate;phosphoenolpyruvate-forming) (EC 4.1.1.31), encoded by H681_18405 or H681_23435.
- H(+) + CO(2) + reduced ferredoxin + acetyl-CoA(4-) <=> CoA + oxidized ferredoxin + pyruvate in the intracellular. pyruvate:ferredoxin 2-oxidoreductase (CoA-acetylating) (EC 1.2.7.-, 1.2.7.1), encoded by H681_11010 or H681_13020 or H681_13955 or H681_15025 or H681_22500 or H681_22505.
- H2O + pyruvate + ATP <=> 2 H(+) + AMP + phosphoenolpyruvate + phosphate in the intracellular. ATP:pyruvate,water phosphotransferase (EC 2.7.9.2), encoded by H681_10635 or H681_09485 or H681_20345.
- formate + NADP(+) <=> CO(2) + NADPH in the intracellular. formate:NADP+ oxidoreductase (EC 1.2.1.2, 1.2.1.43), encoded by H681_21535 or H681_21540 or H681_21545 or H681_21550.
- H(+) + NADH(2-) + S-formylglutathionate(1-) <=> S-(hydroxymethyl)glutathione(1-) + NAD(+) in the intracellular. S-(hydroxymethyl)glutathione dehydrogenase (EC 1.-.-.-, 1.1.1.284), encoded by H681_07690 or H681_12350.
- H(+) + NADH(2-) + formaldehyde <=> methanol + NAD(+) in the intracellular. methanol:NAD+ oxidoreductase (EC 1.1.1.244), encoded by H681_02910 or H681_12585 or H681_13195.
- hydrogen peroxide + formaldehyde <=> methanol + dioxygen in the intracellular. Methanol:oxygen oxidereductase (EC 1.1.3.13), encoded by H681_02910 or H681_12585 or H681_13195.
- 2 H(+) + 2 ferrocytochrome c + formaldehyde <=> methanol + 2 ferricytochrome c in the intracellular. methanol:ferricytochrome-c oxidoreductase (EC 1.1.2.7), encoded by H681_02910 or H681_12585 or H681_13195.
- H2O + S-formylglutathionate(1-) <=> H(+) + formate + glutathione in the intracellular. S-Formylglutathione hydrolase (EC 3.1.2.12), encoded by H681_07695.
- H2O + O-phospho-L-serine <=> L-serine + phosphate in the intracellular. O-phospho-L-serine phosphohydrolase (EC 3.1.3.2, 3.1.3.26, 3.1.3.3, 3.1.3.8), encoded by H681_10555 or H681_22230.
- (6R)-5,10-methylenetetrahydrofolate + H2O + glycine <=> L-serine + (6S)-5,6,7,8-tetrahydrofolate in the intracellular. 5,10-Methylenetetrahydrofolate:glycine hydroxymethyltransferase (EC 2.1.2.1), encoded by H681_04350 or H681_24560 or H681_01480.
- H2O + glycine + 5,10-methylenetetrahydromethanopterin(3-) <=> L-serine + 5,6,7,8-tetrahydromethanopterin(3-) in the intracellular. 5,10-methylenetetrahydromethanopterin:glycine hydroxymethyltransferase (EC 2.1.2.-, 2.1.2.1), encoded by H681_04350 or H681_24560.
- L-serine + glyoxylate <=> glycine + 3-hydroxypyruvate in the intracellular. L-Serine:glyoxylate aminotransferase (EC 2.6.1.45), encoded by H681_04350 or H681_24560.
- CoA + acetyl phosphate(2-) <=> acetyl-CoA(4-) + phosphate in the intracellular. acetyl-CoA:phosphate acetyltransferase (EC 2.3.1.8), encoded by H681_20040.
- diphosphate(3-) + AMP + acetyl-CoA(4-) <=> CoA + acetate + ATP in the intracellular. Acetate:CoA ligase (AMP-forming) (EC 6.2.1.1), encoded by H681_08570 or H681_11640 or H681_20995.
- acetyl phosphate(2-) + ADP <=> acetate + ATP in the intracellular. ATP:acetate phosphotransferase (EC 2.7.2.1, 2.7.2.15), encoded by H681_20035.

Subsystem: Methane metabolism